One subsystem of NT5005 (franciscozorrilla/melanie_screen_GEMs), a genome-scale metabolic model of an organism or community that the file does not name: 108 reactions and 127 genes.
The model file names no subsystems; reactions are grouped by the subsystem or pathway that their identifiers have in BiGG, VMH, KEGG or MetaCyc, so a group may be only a fragment of its pathway.

reaction | equation | compartment | EC | gene rule | PMID
2 Phosphoglycolate transport inout via proton symport | H+ [extracellular space] + 2-Phosphoglycolate [extracellular space] <-> 2-Phosphoglycolate [cytosol] + H+ [cytosol] | several | - | - | -
5 Methylthio D ribose transport inout via proton symport | 5-Methylthio-D-ribose [extracellular space] + H+ [extracellular space] <-> 5-Methylthio-D-ribose [cytosol] + H+ [cytosol] | several | - | - | -
L arabinitol transport via passive diffusion | L Arabinitol [extracellular space] <-> L Arabinitol [cytosol] | several | - | - | -
N-Acetyl-D-glucosamine transport via PEP:Pyr PTS | Phosphoenolpyruvate [cytosol] + N-Acetyl-D-glucosamine [extracellular space] -> N-Acetyl-D-glucosamine 6-phosphate [cytosol] + Pyruvate [cytosol] | several | - | (NZ_CP022413_2_1021 and NZ_CP022413_2_1022) or (NZ_CP022413_2_1022 and NZ_CP022413_2_2486) | -
L-arabinose transport via ABC system | ATP [cytosol] + H2O [cytosol] + L-Arabinose [extracellular space] -> ADP [cytosol] + L-Arabinose [cytosol] + H+ [cytosol] + Phosphate [cytosol] | several | 3.6.3.17 | NZ_CP022413_2_2152 and NZ_CP022413_2_2925 and NZ_CP022413_2_2926 | -
L-arabinose transport via proton symport | L-Arabinose [extracellular space] + H+ [extracellular space] <-> L-Arabinose [cytosol] + H+ [cytosol] | several | - | NZ_CP022413_2_282 | -
L-aspartate transport via ABC system | ATP [cytosol] + H2O [cytosol] + L-Aspartate [extracellular space] -> ADP [cytosol] + L-Aspartate [cytosol] + H+ [cytosol] + Phosphate [cytosol] | several | 3.6.3.21 | NZ_CP022413_2_2172 | -
Beta Alanine transport in via proton symport | Beta-Alanine [extracellular space] + H+ [extracellular space] -> Beta-Alanine [cytosol] + H+ [cytosol] | several | - | NZ_CP022413_2_2812 | -
R R  butanediol transport | R R 2 3 Butanediol [cytosol] <-> R R 2 3 Butanediol [extracellular space] | several | - | - | -
Calcium efflux  via ABC system | ATP [cytosol] + Calcium [cytosol] + H2O [cytosol] -> ADP [cytosol] + H+ [cytosol] + Phosphate [cytosol] + Calcium [extracellular space] | several | 3.6.3, 3.6.3.8 | NZ_CP022413_2_2837 | -
Cadmium transport out via ABC system | ATP [cytosol] + Cadmium [cytosol] + H2O [cytosol] -> ADP [cytosol] + H+ [cytosol] + Phosphate [cytosol] + Cadmium [extracellular space] | several | 3.6.3.46 | NZ_CP022413_2_2847 | -
Cellobiose transport via ATP transporter | ATP [cytosol] + H2O [cytosol] + Cellobiose [extracellular space] -> ADP [cytosol] + H+ [cytosol] + Phosphate [cytosol] + Cellobiose [cytosol] | several | - | NZ_CP022413_2_879 | -
Choline transport via ABC system | ATP [cytosol] + H2O [cytosol] + Choline [extracellular space] -> ADP [cytosol] + Choline [cytosol] + H+ [cytosol] + Phosphate [cytosol] | several | - | NZ_CP022413_2_1031 or NZ_CP022413_2_1712 or NZ_CP022413_2_2954 | -
Choline sulfate transport in via ABC system | ATP [cytosol] + H2O [cytosol] + Choline sulfate [extracellular space] -> ADP [cytosol] + H+ [cytosol] + Phosphate [cytosol] + Choline sulfate [cytosol] | several | - | NZ_CP022413_2_1712 | -
Citrulline reversible transport via proton symport | H+ [extracellular space] + L-Citrulline [extracellular space] <-> L-Citrulline [cytosol] + H+ [cytosol] | several | - | - | -
Copper export via ATPase | ATP [cytosol] + Cu2+ [cytosol] + H2O [cytosol] -> ADP [cytosol] + H+ [cytosol] + Phosphate [cytosol] + Cu2+ [extracellular space] | several | 3.6.3.4 | NZ_CP022413_2_1041 | -
D-alanine transport via proton symport | D-Alanine [extracellular space] + H+ [extracellular space] <-> D-Alanine [cytosol] + H+ [cytosol] | several | - | NZ_CP022413_2_2839 or NZ_CP022413_2_324 | -
Dodecanoate transport via proton symport | Dodecanoate (n-C12:0) [periplasm] + H+ [periplasm] -> Dodecanoate (n-C12:0) [cytosol] + H+ [cytosol] | several | - | - | -
Dextrin transport in via proton symport | H+ [extracellular space] + Dextrin [extracellular space] -> H+ [cytosol] + Dextrin [cytosol] | several | - | - | -
Dipeptide transport via ABC system  cgly | ATP [cytosol] + H2O [cytosol] + Cys-Gly [extracellular space] -> ADP [cytosol] + Cys-Gly [cytosol] + H+ [cytosol] + Phosphate [cytosol] | several | - | NZ_CP022413_2_2017 and NZ_CP022413_2_2019 and NZ_CP022413_2_2020 and NZ_CP022413_2_2021 | -
D-serine transport via proton symport | H+ [extracellular space] + D-Serine [extracellular space] <-> H+ [cytosol] + D-Serine [cytosol] | several | - | NZ_CP022413_2_2839 | -
Iron (II) transport via ABC system | ATP [cytosol] + H2O [cytosol] + Fe2+ [extracellular space] -> ADP [cytosol] + Fe2+ [cytosol] + H+ [cytosol] + Phosphate [cytosol] | several | - | NZ_CP022413_2_1631 or NZ_CP022413_2_2112 or NZ_CP022413_2_2362 or NZ_CP022413_2_2846 | -
Iron (III) transport via ABC system | ATP [cytosol] + H2O [cytosol] + Fe3+ [extracellular space] -> ADP [cytosol] + Fe3+ [cytosol] + H+ [cytosol] + Phosphate [cytosol] | several | 3.6.3.30 | NZ_CP022413_2_1349 or NZ_CP022413_2_1350 or (NZ_CP022413_2_130 and NZ_CP022413_2_2904) or (NZ_CP022413_2_1349 and NZ_CP022413_2_1350) | -
Iron  III  dicitrate transport via ABC system | ATP [cytosol] + H2O [cytosol] + 2 Citrate [extracellular space] + Fe3+ [extracellular space] -> ADP [cytosol] + 2 Citrate [cytosol] + Fe3+ [cytosol] + H+ [cytosol] + Phosphate [cytosol] | several | - | NZ_CP022413_2_1348 or (NZ_CP022413_2_131 and NZ_CP022413_2_1348) or (NZ_CP022413_2_132 and NZ_CP022413_2_1348) or (NZ_CP022413_2_131 and NZ_CP022413_2_132 and NZ_CP022413_2_1348) | -
Folate transport via proton simport | H+ [extracellular space] + Folate [extracellular space] <-> H+ [cytosol] + Folate [cytosol] | several | - | - | -
D-fructose transport via PEP:Pyr PTS | Phosphoenolpyruvate [cytosol] + D-Fructose [extracellular space] -> D-Fructose 1-phosphate [cytosol] + Pyruvate [cytosol] | several | - | (NZ_CP022413_2_1022 and NZ_CP022413_2_2486) or (NZ_CP022413_2_1021 and NZ_CP022413_2_1022 and NZ_CP022413_2_784) | -
D-galactose transport via ABC system | ATP [cytosol] + H2O [cytosol] + D-Galactose [extracellular space] -> ADP [cytosol] + D-Galactose [cytosol] + H+ [cytosol] + Phosphate [cytosol] | several | 3.6.3.17 | (NZ_CP022413_2_25 and NZ_CP022413_2_26) or (NZ_CP022413_2_2649 and NZ_CP022413_2_2653 and NZ_CP022413_2_2654) | -
Galactomannan transport via ABC system | ATP [cytosol] + H2O [cytosol] + Galactomannan(n=4 repeat units mannose, alpha-1,4 man) [extracellular space] -> ADP [cytosol] + H+ [cytosol] + Phosphate [cytosol] + Galactomannan(n=4 repeat units mannose, alpha-1,4 man) [cytosol] | several | - | NZ_CP022413_2_2018 and NZ_CP022413_2_2019 | -
Galactomannan transport via ABC system | ATP [cytosol] + H2O [cytosol] + Galactomannan(n=6 repeat units mannose, alpha-1,4 man) [extracellular space] -> ADP [cytosol] + H+ [cytosol] + Phosphate [cytosol] + Galactomannan(n=6 repeat units mannose, alpha-1,4 man) [cytosol] | several | - | NZ_CP022413_2_2018 and NZ_CP022413_2_2019 | -
Galactitol transport via PEP:Pyr PTS | Phosphoenolpyruvate [cytosol] + Galactitol [extracellular space] -> Galactitol 1-phosphate [cytosol] + Pyruvate [cytosol] | several | - | NZ_CP022413_2_1021 and NZ_CP022413_2_1022 | -
D-galacturonate transport via proton symport, reversible | D-Galacturonate [extracellular space] + H+ [extracellular space] <-> D-Galacturonate [cytosol] + H+ [cytosol] | several | - | - | -
D-glucosamine transport via PEP:Pyr PTS | Phosphoenolpyruvate [cytosol] + D-Glucosamine [extracellular space] -> D-Glucosamine 6-phosphate [cytosol] + Pyruvate [cytosol] | several | - | (NZ_CP022413_2_1021 and NZ_CP022413_2_1022) or (NZ_CP022413_2_1022 and NZ_CP022413_2_1024 and NZ_CP022413_2_2486) | -
D-glucose transport via ABC system | ATP [cytosol] + H2O [cytosol] + D-Glucose [extracellular space] -> ADP [cytosol] + D-Glucose [cytosol] + H+ [cytosol] + Phosphate [cytosol] | several | 3.6.3.17 | (NZ_CP022413_2_25 and NZ_CP022413_2_26) or (NZ_CP022413_2_26 and NZ_CP022413_2_473 and NZ_CP022413_2_49) | -
Glucomannan transport via ABC system | ATP [cytosol] + H2O [cytosol] + Glucomannan (n=4 repeat units, glc beta-1,4 man) [extracellular space] -> ADP [cytosol] + H+ [cytosol] + Phosphate [cytosol] + Glucomannan (n=4 repeat units, glc beta-1,4 man) [cytosol] | several | - | NZ_CP022413_2_2018 and NZ_CP022413_2_2019 | -
Glucomannan transport via ABC system | ATP [cytosol] + H2O [cytosol] + Glucomannan (n=6 repeat units, glc beta-1,4 man) [extracellular space] -> ADP [cytosol] + H+ [cytosol] + Phosphate [cytosol] + Glucomannan (n=6 repeat units, glc beta-1,4 man) [cytosol] | several | - | NZ_CP022413_2_2018 and NZ_CP022413_2_2019 | -
D-gluconate transport via proton symport, reversible | D-Gluconate [extracellular space] + H+ [extracellular space] <-> D-Gluconate [cytosol] + H+ [cytosol] | several | - | - | -
D-glucose transport via PEP:Pyr PTS | Phosphoenolpyruvate [cytosol] + D-Glucose [extracellular space] -> D-Glucose 6-phosphate [cytosol] + Pyruvate [cytosol] | several | - | (NZ_CP022413_2_1021 and NZ_CP022413_2_1022) or (NZ_CP022413_2_1022 and NZ_CP022413_2_2486) | -
L-glutamine transport via ABC system | ATP [cytosol] + H2O [cytosol] + L-Glutamine [extracellular space] -> ADP [cytosol] + L-Glutamine [cytosol] + H+ [cytosol] + Phosphate [cytosol] | several | 3.6.3.21 | NZ_CP022413_2_2028 or (NZ_CP022413_2_2030 and NZ_CP022413_2_400) or (NZ_CP022413_2_399 and NZ_CP022413_2_400 and NZ_CP022413_2_801) | -
L-glutamate transport via ABC system | ATP [cytosol] + H2O [cytosol] + L-Glutamate [extracellular space] -> ADP [cytosol] + L-Glutamate [cytosol] + H+ [cytosol] + Phosphate [cytosol] | several | 3.6.3.21 | NZ_CP022413_2_2172 or (NZ_CP022413_2_2028 and NZ_CP022413_2_2029) | -
Glucan transport via ATP transporter | ATP [cytosol] + H2O [cytosol] + Beta-1,3/1,4-glucan (Barley, n=6, Glc beta1->3,4 Glc) [extracellular space] -> ADP [cytosol] + H+ [cytosol] + Phosphate [cytosol] + Beta-1,3/1,4-glucan (Barley, n=6, Glc beta1->3,4 Glc) [cytosol] | several | - | NZ_CP022413_2_879 | -
Glucan transport via ATP transporter | ATP [cytosol] + H2O [cytosol] + Beta-1,3/1,4-glucan (Barley, n=4, Glc beta1->3,4 Glc) [extracellular space] -> ADP [cytosol] + H+ [cytosol] + Phosphate [cytosol] + Beta-1,3/1,4-glucan (Barley, n=4, Glc beta1->3,4 Glc) [cytosol] | several | - | NZ_CP022413_2_879 | -
Glycine betaine transport via ABC system | ATP [cytosol] + H2O [cytosol] + Glycine betaine [extracellular space] -> ADP [cytosol] + Glycine betaine [cytosol] + H+ [cytosol] + Phosphate [cytosol] | several | - | NZ_CP022413_2_1031 or NZ_CP022413_2_1712 or NZ_CP022413_2_2572 | -
Glycine betaine transport via proton symport, reversible | Glycine betaine [extracellular space] + H+ [extracellular space] <-> Glycine betaine [cytosol] + H+ [cytosol] | several | - | NZ_CP022413_2_885 | -
Sn-Glycerol 3-phosphate transport via ABC system | ATP [cytosol] + H2O [cytosol] + Glycerol 3-phosphate [extracellular space] -> ADP [cytosol] + Glycerol 3-phosphate [cytosol] + H+ [cytosol] + Phosphate [cytosol] | several | 3.6.3.20 | (NZ_CP022413_2_2924 and NZ_CP022413_2_50) or (NZ_CP022413_2_51 and NZ_CP022413_2_554) or (NZ_CP022413_2_26 and NZ_CP022413_2_2803 and NZ_CP022413_2_364) or (NZ_CP022413_2_50 and NZ_CP022413_2_51 and NZ_CP022413_2_52) | -
Hexadecanoate transport via proton symport | H+ [periplasm] + Hexadecanoate (n-C16:0) [periplasm] -> H+ [cytosol] + Hexadecanoate (n-C16:0) [cytosol] | several | - | - | -
L-histidine transport via ABC system | ATP [cytosol] + H2O [cytosol] + L-Histidine [extracellular space] -> ADP [cytosol] + H+ [cytosol] + L-Histidine [cytosol] + Phosphate [cytosol] | several | 3.6.3.21 | NZ_CP022413_2_2030 and NZ_CP022413_2_776 | -
Indoleacetaldehyde transport  extracellular | Indole 3 acetaldehyde [cytosol] <-> Indole 3 acetaldehyde [extracellular space] | several | - | - | -
L isoleucine reversible transport via proton symport | H+ [extracellular space] + L-Isoleucine [extracellular space] <-> H+ [cytosol] + L-Isoleucine [cytosol] | several | - | NZ_CP022413_2_143 | -
Potassium ABC transporter | ATP [cytosol] + H2O [cytosol] + Potassium [extracellular space] -> ADP [cytosol] + H+ [cytosol] + Potassium [cytosol] + Phosphate [cytosol] | several | 3.6.3.12 | NZ_CP022413_2_2581 and NZ_CP022413_2_2582 and NZ_CP022413_2_2583 | -
Lactose transport via ABC system (import) | ATP [cytosol] + H2O [cytosol] + Lactose [extracellular space] -> ADP [cytosol] + H+ [cytosol] + Lactose [cytosol] + Phosphate [cytosol] | several | - | NZ_CP022413_2_50 or (NZ_CP022413_2_2926 and NZ_CP022413_2_554 and NZ_CP022413_2_555) | -
L leucine reversible transport via proton symport | H+ [extracellular space] + L-Leucine [extracellular space] <-> H+ [cytosol] + L-Leucine [cytosol] | several | - | NZ_CP022413_2_143 | -
Laminoribiose transport via ABC-transporter | ATP [cytosol] + H2O [cytosol] + Laminaribiose [extracellular space] -> ADP [cytosol] + H+ [cytosol] + Phosphate [cytosol] + Laminaribiose [cytosol] | several | - | NZ_CP022413_2_25 and NZ_CP022413_2_26 | -
Malate HNa lactate antiporter | L-Lactate [cytosol] + Sodium [cytosol] + 2 H+ [extracellular space] + L-Malate [extracellular space] -> 2 H+ [cytosol] + L-Malate [cytosol] + L-Lactate [extracellular space] + Sodium [extracellular space] | several | - | NZ_CP022413_2_2381 | -
Maltose transport via ABC system | ATP [cytosol] + H2O [cytosol] + Maltose [extracellular space] -> ADP [cytosol] + H+ [cytosol] + Maltose [cytosol] + Phosphate [cytosol] | several | 3.6.3.19 | (NZ_CP022413_2_25 and NZ_CP022413_2_26) or (NZ_CP022413_2_26 and NZ_CP022413_2_543) or (NZ_CP022413_2_413 and NZ_CP022413_2_46) or (NZ_CP022413_2_471 and NZ_CP022413_2_624) or (NZ_CP022413_2_26 and NZ_CP022413_2_2803 and NZ_CP022413_2_364) or (NZ_CP022413_2_26 and NZ_CP022413_2_473 and NZ_CP022413_2_49) or (NZ_CP022413_2_2803 and NZ_CP022413_2_46 and NZ_CP022413_2_465) | -
MALTHPabc | ATP [cytosol] + H2O [cytosol] + Maltoheptaose [extracellular space] -> ADP [cytosol] + H+ [cytosol] + Maltoheptaose [cytosol] + Phosphate [cytosol] | several | - | NZ_CP022413_2_26 and NZ_CP022413_2_473 and NZ_CP022413_2_49 | -
Maltohexaose transport via ABC system | ATP [cytosol] + H2O [cytosol] + Maltohexaose [extracellular space] -> ADP [cytosol] + H+ [cytosol] + Maltohexaose [cytosol] + Phosphate [cytosol] | several | - | NZ_CP022413_2_471 and NZ_CP022413_2_624 | -
Maltotriose transport via ABC system | ATP [cytosol] + H2O [cytosol] + Maltotriose [extracellular space] -> ADP [cytosol] + H+ [cytosol] + Maltotriose [cytosol] + Phosphate [cytosol] | several | 3.6.3 | (NZ_CP022413_2_25 and NZ_CP022413_2_26) or (NZ_CP022413_2_471 and NZ_CP022413_2_624) | -
Mannobiose transport via ABC transporter | ATP [cytosol] + H2O [cytosol] + Mannobiose (beta-1,4) [extracellular space] -> ADP [cytosol] + H+ [cytosol] + Phosphate [cytosol] + Mannobiose (beta-1,4) [cytosol] | several | - | NZ_CP022413_2_879 | -
D-mannose transport via PEP:Pyr PTS | Phosphoenolpyruvate [cytosol] + D-Mannose [extracellular space] -> D-Mannose 6-phosphate [cytosol] + Pyruvate [cytosol] | several | - | (NZ_CP022413_2_1021 and NZ_CP022413_2_1022) or (NZ_CP022413_2_1022 and NZ_CP022413_2_2486) | -
Mannotriose transport via ABC transporter | ATP [cytosol] + H2O [cytosol] + Mannotriose (beta-1,4) [extracellular space] -> ADP [cytosol] + H+ [cytosol] + Phosphate [cytosol] + Mannotriose (beta-1,4) [cytosol] | several | - | NZ_CP022413_2_879 | -
Mannotetraose transport via ABC transporter | ATP [cytosol] + H2O [cytosol] + Mannotetraose [extracellular space] -> ADP [cytosol] + H+ [cytosol] + Phosphate [cytosol] + Mannotetraose [cytosol] | several | - | NZ_CP022413_2_879 | -
Melibiose transport via ABC system (import) | ATP [cytosol] + H2O [cytosol] + Melibiose [extracellular space] -> ADP [cytosol] + H+ [cytosol] + Melibiose [cytosol] + Phosphate [cytosol] | several | - | NZ_CP022413_2_25 and NZ_CP022413_2_26 | -
L-methionine transport via ABC system | ATP [cytosol] + H2O [cytosol] + L-Methionine [extracellular space] -> ADP [cytosol] + H+ [cytosol] + L-Methionine [cytosol] + Phosphate [cytosol] | several | - | NZ_CP022413_2_2445 | -
Magnesium transport via ABC system | ATP [cytosol] + H2O [cytosol] + Magnesium [extracellular space] -> ADP [cytosol] + H+ [cytosol] + Magnesium [cytosol] + Phosphate [cytosol] | several | 3.6.3.2 | NZ_CP022413_2_1064 | -
Magnesium transport in/out via permease (no H+) | Magnesium [extracellular space] -> Magnesium [cytosol] | several | - | NZ_CP022413_2_2529 or NZ_CP022413_2_431 | -
Manganese transport via ABC system | ATP [cytosol] + H2O [cytosol] + Mn2+ [extracellular space] -> ADP [cytosol] + H+ [cytosol] + Mn2+ [cytosol] + Phosphate [cytosol] | several | 3.6.3.35 | NZ_CP022413_2_2225 or NZ_CP022413_2_617 | -
Molybdate transport via ABC system | ATP [cytosol] + H2O [cytosol] + Molybdate [extracellular space] -> ADP [cytosol] + H+ [cytosol] + Molybdate [cytosol] + Phosphate [cytosol] | several | 3.6.3.29 | NZ_CP022413_2_2225 or NZ_CP022413_2_2904 | -
Methanesulfonate transport via ABC system | ATP [cytosol] + H2O [cytosol] + Methanesulfonate [extracellular space] -> ADP [cytosol] + H+ [cytosol] + Methanesulfonate [cytosol] + Phosphate [cytosol] | several | - | NZ_CP022413_2_1681 and NZ_CP022413_2_840 | -
Sodium proton antiporter (H:NA is 2) | Sodium [cytosol] + 2 H+ [extracellular space] -> 2 H+ [cytosol] + Sodium [extracellular space] | several | - | NZ_CP022413_2_438 or NZ_CP022413_2_443 | -
Nitrate transport in via proton symport | H+ [extracellular space] + Nitrate [extracellular space] -> H+ [cytosol] + Nitrate [cytosol] | several | - | - | -
Octadecanoate transport via proton symport | H+ [periplasm] + Octadecanoate (n-C18:0) [periplasm] -> H+ [cytosol] + Octadecanoate (n-C18:0) [cytosol] | several | - | - | -
Octadecenoate transport via proton symport | H+ [periplasm] + Octadecenoate (n-C18:1) [periplasm] -> H+ [cytosol] + Octadecenoate (n-C18:1) [cytosol] | several | - | - | -
Phosphate transport via ABC system | ATP [cytosol] + H2O [cytosol] + Phosphate [extracellular space] -> ADP [cytosol] + H+ [cytosol] + 2 Phosphate [cytosol] | several | 3.6.3.27 | NZ_CP022413_2_2712 or NZ_CP022413_2_2715 or (NZ_CP022413_2_2712 and NZ_CP022413_2_2713 and NZ_CP022413_2_2714) | -
Phosphate transport in/out via three Na+ symporter | 3 Sodium [extracellular space] + Phosphate [extracellular space] -> 3 Sodium [cytosol] + Phosphate [cytosol] | several | - | NZ_CP022413_2_1085 | -
L-proline transport via ABC system | ATP [cytosol] + H2O [cytosol] + L-Proline [extracellular space] -> ADP [cytosol] + H+ [cytosol] + Phosphate [cytosol] + L-Proline [cytosol] | several | - | NZ_CP022413_2_1031 or NZ_CP022413_2_2225 or NZ_CP022413_2_2572 | -
Putrescine transport via ABC system | ATP [cytosol] + H2O [cytosol] + Putrescine [extracellular space] -> ADP [cytosol] + H+ [cytosol] + Phosphate [cytosol] + Putrescine [cytosol] | several | 3.6.3.31 | NZ_CP022413_2_2172 or NZ_CP022413_2_258 or NZ_CP022413_2_2904 or (NZ_CP022413_2_1695 and NZ_CP022413_2_1696 and NZ_CP022413_2_1697 and NZ_CP022413_2_1698) | -
Riboflavin transport in via proton symport | H+ [extracellular space] + Riboflavin [extracellular space] -> H+ [cytosol] + Riboflavin [cytosol] | several | - | NZ_CP022413_2_401 | -
Ferredoxin:NAD oxidoreductase ( 2 protons traslocation) | 3 H+ [cytosol] + NAD+ [cytosol] + Ferredoxin (reduced form 4:2) [cytosol] -> NADH [cytosol] + 2 H+ [extracellular space] + Ferredoxin (oxidized form 4:2) [cytosol] | several | - | NZ_CP022413_2_1259 and NZ_CP022413_2_1260 and NZ_CP022413_2_1261 and NZ_CP022413_2_1262 and NZ_CP022413_2_1263 and NZ_CP022413_2_891 | -
L-serine transport via ABC system (periplasm) | ATP [cytosol] + H2O [cytosol] + L-Serine [periplasm] -> ADP [cytosol] + H+ [cytosol] + Phosphate [cytosol] + L-Serine [cytosol] | several | - | NZ_CP022413_2_1440 | -
Spermidine transport via ABC system | ATP [cytosol] + H2O [cytosol] + Spermidine [extracellular space] -> ADP [cytosol] + H+ [cytosol] + Phosphate [cytosol] + Spermidine [cytosol] | several | 3.6.3.31 | NZ_CP022413_2_258 or NZ_CP022413_2_2904 or (NZ_CP022413_2_1060 and NZ_CP022413_2_1061 and NZ_CP022413_2_1062) or (NZ_CP022413_2_1695 and NZ_CP022413_2_1696 and NZ_CP022413_2_1697 and NZ_CP022413_2_1698) | -
Sulfur diffusion | Sulfur [extracellular space] <-> Sulfur [cytosol] | several | - | none (spontaneous) | -
Sucrose transport via PEP:Pyr PTS | Phosphoenolpyruvate [cytosol] + Sucrose [extracellular space] -> Pyruvate [cytosol] + Sucrose 6-phosphate [cytosol] | several | - | (NZ_CP022413_2_1021 and NZ_CP022413_2_1022) or (NZ_CP022413_2_1022 and NZ_CP022413_2_2486) | -
Sucrose ABC transporter (periplasm) | ATP [cytosol] + H2O [cytosol] + Sucrose [periplasm] -> ADP [cytosol] + H+ [cytosol] + Phosphate [cytosol] + Sucrose [cytosol] | several | - | NZ_CP022413_2_2803 and NZ_CP022413_2_47 and NZ_CP022413_2_49 | -
Sulfate transport via ABC system | ATP [cytosol] + H2O [cytosol] + Sulfate [extracellular space] -> ADP [cytosol] + H+ [cytosol] + Phosphate [cytosol] + Sulfate [cytosol] | several | 3.6.3.25 | NZ_CP022413_2_258 or NZ_CP022413_2_2904 | -
Taurine transport via ABC system | ATP [cytosol] + H2O [cytosol] + Taurine [extracellular space] -> ADP [cytosol] + H+ [cytosol] + Phosphate [cytosol] + Taurine [cytosol] | several | 3.6.3.36 | NZ_CP022413_2_838 or (NZ_CP022413_2_1681 and NZ_CP022413_2_840) or (NZ_CP022413_2_1736 and NZ_CP022413_2_1737 and NZ_CP022413_2_1738) | -
Thymine transport inout via proton symport | H+ [extracellular space] + Thymine [extracellular space] <-> H+ [cytosol] + Thymine [cytosol] | several | - | - | -
L threonine reversible transport via proton symport | H+ [extracellular space] + L-Threonine [extracellular space] <-> H+ [cytosol] + L-Threonine [cytosol] | several | - | NZ_CP022413_2_793 | -
Trehalose  transport via ABC system | ATP [cytosol] + H2O [cytosol] + Trehalose [extracellular space] -> ADP [cytosol] + H+ [cytosol] + Phosphate [cytosol] + Trehalose [cytosol] | several | - | NZ_CP022413_2_26 and NZ_CP022413_2_473 and NZ_CP022413_2_49 | -
Trehalose transport via PEP:Pyr PTS | Phosphoenolpyruvate [cytosol] + Trehalose [extracellular space] -> Pyruvate [cytosol] + Alpha,alpha'-Trehalose 6-phosphate [cytosol] | several | 2.7.1.69 | (NZ_CP022413_2_1021 and NZ_CP022413_2_1022) or (NZ_CP022413_2_1022 and NZ_CP022413_2_2486) | -
Thiosulfate transport via ABC system | ATP [cytosol] + H2O [cytosol] + Thiosulfate [extracellular space] -> ADP [cytosol] + H+ [cytosol] + Phosphate [cytosol] + Thiosulfate [cytosol] | several | 3.6.3.25 | NZ_CP022413_2_258 or NZ_CP022413_2_2904 | -
Tetradecanoate transport via proton symport | H+ [periplasm] + Tetradecanoate (n-C14:0) [periplasm] -> H+ [cytosol] + Tetradecanoate (n-C14:0) [cytosol] | several | - | - | -
Uracil transport in via proton symport | H+ [extracellular space] + Uracil [extracellular space] -> H+ [cytosol] + Uracil [cytosol] | several | - | NZ_CP022413_2_1099 | -
Urate permease | H+ [extracellular space] + Urate [extracellular space] <-> H+ [cytosol] + Urate [cytosol] | several | - | - | -
L valine reversible transport via proton symport | H+ [extracellular space] + L-Valine [extracellular space] <-> H+ [cytosol] + L-Valine [cytosol] | several | - | NZ_CP022413_2_143 | -
Xanthine transport in via proton symport | H+ [extracellular space] + Xanthine [extracellular space] -> H+ [cytosol] + Xanthine [cytosol] | several | - | NZ_CP022413_2_505 | -
Xylotriose ABC transport | ATP [cytosol] + H2O [cytosol] + Xylotriose [extracellular space] -> ADP [cytosol] + H+ [cytosol] + Phosphate [cytosol] + Xylotriose [cytosol] | several | - | - | -
D-xylose transport via ABC system | ATP [cytosol] + H2O [cytosol] + D-Xylose [extracellular space] -> ADP [cytosol] + H+ [cytosol] + Phosphate [cytosol] + D-Xylose [cytosol] | several | - | NZ_CP022413_2_2727 or (NZ_CP022413_2_2018 and NZ_CP022413_2_2785) or (NZ_CP022413_2_2725 and NZ_CP022413_2_2727) or (NZ_CP022413_2_26 and NZ_CP022413_2_473 and NZ_CP022413_2_49) | -
Oligo-xylan ABC transport | ATP [cytosol] + H2O [cytosol] + Xylan (4 backbone units, 1 glcur side chain) [extracellular space] -> ADP [cytosol] + H+ [cytosol] + Phosphate [cytosol] + Xylan (4 backbone units, 1 glcur side chain) [cytosol] | several | - | NZ_CP022413_2_2018 and NZ_CP022413_2_2785 | -
Xylobiose ABC transport | ATP [cytosol] + H2O [cytosol] + Xylobiose [extracellular space] -> ADP [cytosol] + H+ [cytosol] + Phosphate [cytosol] + Xylobiose [cytosol] | several | - | - | -
Zinc transport via ABC system | ATP [cytosol] + H2O [cytosol] + Zinc [extracellular space] -> ADP [cytosol] + H+ [cytosol] + Phosphate [cytosol] + Zinc [cytosol] | several | 3.6.3.5 | NZ_CP022413_2_1440 or NZ_CP022413_2_2172 or NZ_CP022413_2_2225 or NZ_CP022413_2_617 | -
Acetoin transport via ABC system | ATP [cytosol] + H2O [cytosol] + R Acetoin [extracellular space] -> ADP [cytosol] + H+ [cytosol] + Phosphate [cytosol] + R Acetoin [cytosol] | several | - | NZ_CP022413_2_1056 and NZ_CP022413_2_1058 and NZ_CP022413_2_1609 | -
Acetoin efflux  via ABC system | ATP [cytosol] + H2O [cytosol] + R Acetoin [cytosol] -> ADP [cytosol] + H+ [cytosol] + Phosphate [cytosol] + R Acetoin [extracellular space] | several | - | NZ_CP022413_2_1056 and NZ_CP022413_2_1058 and NZ_CP022413_2_1609 | -
Cobalt transport via ABC system | ATP [cytosol] + H2O [cytosol] + Co2+ [extracellular space] -> ADP [cytosol] + Co2+ [cytosol] + H+ [cytosol] + Phosphate [cytosol] | several | - | NZ_CP022413_2_903 or (NZ_CP022413_2_1496 and NZ_CP022413_2_1497) or (NZ_CP022413_2_1495 and NZ_CP022413_2_1496 and NZ_CP022413_2_1497) or (NZ_CP022413_2_2358 and NZ_CP022413_2_2359 and NZ_CP022413_2_2360) | -
Cobalt (Co+2) transport via diffusion (extracellular to cytoplasm) | Co2+ [cytosol] <-> Co2+ [extracellular space] | several | - | NZ_CP022413_2_431 | -
Nitrite transport in via proton symport, reversible | H+ [extracellular space] + Nitrite [extracellular space] <-> H+ [cytosol] + Nitrite [cytosol] | several | - | NZ_CP022413_2_406 | -
Nitrite transport out via proton antiport | Nitrite [cytosol] + H+ [extracellular space] -> H+ [cytosol] + Nitrite [extracellular space] | several | - | NZ_CP022413_2_406 | -
D-ribose transport via ABC system | ATP [cytosol] + H2O [cytosol] + D-Ribose [extracellular space] -> ADP [cytosol] + H+ [cytosol] + Phosphate [cytosol] + D-Ribose [cytosol] | several | 3.6.3.17 | NZ_CP022413_2_2727 or (NZ_CP022413_2_1713 and NZ_CP022413_2_824) or (NZ_CP022413_2_1713 and NZ_CP022413_2_2727 and NZ_CP022413_2_369) or (NZ_CP022413_2_26 and NZ_CP022413_2_473 and NZ_CP022413_2_49) | -
D ribose transport out via ABC system | ATP [cytosol] + H2O [cytosol] + D-Ribose [cytosol] -> ADP [cytosol] + H+ [cytosol] + Phosphate [cytosol] + D-Ribose [extracellular space] | several | - | NZ_CP022413_2_1713 and NZ_CP022413_2_2727 and NZ_CP022413_2_369 | -

Subsystem: Transport